Pyruvate metabolism in Aquifex aeolicus (strain VF5)
Subsystem of Path2Models BMID000000141549, a genome-scale metabolic model of Aquifex aeolicus (strain VF5). It holds 31 reactions and 45 genes.
The model assigns no subsystems; reactions are grouped by the KEGG pathway of their KEGG reaction, so a group may be only a fragment of its pathway. Arrows are two-way because the pipeline did not curate directions.

- H(+) + malonyl-CoA(5-) + ADP + phosphate ⇌ acetyl-CoA(4-) + ATP + bicarbonate in the intracellular. Acetyl-CoA:carbon-dioxide ligase (ADP-forming) (EC 6.4.1.2), encoded by aq_1206 or aq_1363 or aq_1664 or aq_445.
- pyruvate + ATP + bicarbonate ⇌ H(+) + oxaloacetate + ADP + phosphate in the intracellular. Pyruvate:carbon-dioxide ligase (ADP-forming) (EC 6.4.1.1), encoded by aq_1470 or aq_1517 or aq_1520 or aq_1614.
- H(+) + NADH(2-) + oxaloacetate ⇌ NAD(+) + (S)-malate in the intracellular. (S)-malate:NAD+ oxidoreductase (EC 1.1.1.299, 1.1.1.37, 1.1.1.38), encoded by aq_1665 or aq_1782.
- H2O + fumarate(2-) ⇌ (S)-malate in the intracellular. (S)-malate hydro-lyase (fumarate-forming) (EC 4.2.1.2), encoded by aq_1679 or aq_1780 or MetaCyc_GJBH_1275_MONOMER.
- H(+) + oxaloacetate + NADPH ⇌ NADP(+) + (S)-malate in the intracellular. (S)-malate:NADP+ oxidoreductase (EC 1.1.1.299, 1.1.1.82), encoded by aq_1665 or aq_1782 or MetaCyc_GJBH_1191_MONOMER or MetaCyc_GJBH_1276_MONOMER.
- CO(2) + pyruvate + NADPH ⇌ NADP(+) + (S)-malate in the intracellular. (S)-Malate:NADP+ oxidoreductase(oxaloacetate-decarboxylating) (EC 1.1.1.38, 1.1.1.39, 1.1.1.40, 4.1.1.3), encoded by MetaCyc_GJBH_1191_MONOMER or MetaCyc_GJBH_1276_MONOMER.
- NAD(+) + (S)-malate ⇌ NADH(2-) + CO(2) + pyruvate in the intracellular. (S)-malate:NAD+ oxidoreductase (decarboxylating) (EC 1.1.1.38, 1.1.1.39, 1.1.1.40, 4.1.1.3), encoded by MetaCyc_GJBH_1191_MONOMER or MetaCyc_GJBH_1276_MONOMER.
- H(+) + CO(2) + reduced ferredoxin + acetyl-CoA(4-) ⇌ CoA + oxidized ferredoxin + pyruvate in the intracellular. pyruvate:ferredoxin 2-oxidoreductase (CoA-acetylating) (EC 1.2.7.-, 1.2.7.1), encoded by aq_1167 or aq_1168 or aq_1169 or aq_1195 or aq_1196 or aq_1200 or aq_736.
- H2O + pyruvate + ATP ⇌ 2 H(+) + AMP + phosphoenolpyruvate + phosphate in the intracellular. ATP:pyruvate,water phosphotransferase (EC 2.7.9.2), encoded by aq_2142 or MetaCyc_GJBH_1531_MONOMER.
- pyruvate + ATP ⇌ H(+) + ADP + phosphoenolpyruvate in the intracellular. ATP:pyruvate 2-O-phosphotransferase (EC 2.7.1.40), encoded by aq_1590 or aq_2142.
- pyruvate + ribonucleoside triphosphate ⇌ ribonucleoside diphosphate + phosphoenolpyruvate in the intracellular. NTP:pyruvate O2-phosphotransferase (EC 2.7.1.40), encoded by aq_2142.
- CO(2) + ADP + phosphoenolpyruvate ⇌ ATP + oxaloacetate in the intracellular. ATP:oxaloacetate carboxy-lyase (transphosphorylating;phosphoenolpyruvate-forming) (EC 4.1.1.49), no gene assigned.
- H(+) + oxaloacetate ⇌ CO(2) + pyruvate in the intracellular. oxaloacetate carboxy-lyase (pyruvate-forming) (EC 1.1.1.38, 1.1.1.40, 4.1.1.-, 4.1.1.3), encoded by aq_1470 or aq_1517 or aq_1520 or aq_1614 or MetaCyc_GJBH_1091_MONOMER or MetaCyc_GJBH_1151_MONOMER.
- H(+) + H(+) + pyruvate + Thiamine diphosphate ⇌ CO(2) + 2-Hydroxyethyl-ThPP in the intracellular. pyruvate:thiamin diphosphate acetaldehydetransferase (decarboxylating) (EC 1.2.4.1, 2.2.1.6, 4.1.1.1), encoded by aq_1851 or aq_451 or aq_736 or aq_1167 or aq_1168 or aq_1169 or aq_1195 or aq_1196 or aq_1200.
- H(+) + [Dihydrolipoyllysine-residue acetyltransferase] S-acetyldihydrolipoyllysine + Thiamine diphosphate ⇌ 2-Hydroxyethyl-ThPP + Enzyme N6-(lipoyl)lysine in the intracellular. R03270 (EC 1.2.4.1), encoded by aq_736 or aq_1167 or aq_1168 or aq_1169 or aq_1195 or aq_1196 or aq_1200.
- H(+) + NADH(2-) + Enzyme N6-(lipoyl)lysine ⇌ dihydrolipoylprotein + NAD(+) in the intracellular. enzyme N6-(dihydrolipoyl)lysine:NAD+ oxidoreductase (EC 1.8.1.4), encoded by aq_736 or aq_1167 or aq_1168 or aq_1169 or aq_1195 or aq_1196 or aq_1200.
- dihydrolipoylprotein + acetyl-CoA(4-) ⇌ CoA + [Dihydrolipoyllysine-residue acetyltransferase] S-acetyldihydrolipoyllysine in the intracellular. acetyl-CoA:enzyme N6-(dihydrolipoyl)lysine S-acetyltransferase (EC 2.3.1.12), encoded by aq_736 or aq_1167 or aq_1168 or aq_1169 or aq_1195 or aq_1196 or aq_1200.
- H2O + acetaldehyde + NAD(+) ⇌ 2 H(+) + NADH(2-) + acetate in the intracellular. Acetaldehyde:NAD+ oxidoreductase (EC 1.17.1.4, 1.2.1.18, 1.2.1.19, 1.2.1.21, 1.2.1.22, 1.2.1.24, 1.2.1.28, 1.2.1.3, 1.2.1.31, 1.2.1.32, 1.2.1.36, 1.2.1.39, 1.2.1.41, 1.2.1.46, 1.2.1.47, 1.2.1.48, 1.2.1.5, 1.2.1.69, 1.2.1.8, 1.5.1.12), encoded by aq_186 or MetaCyc_GJBH_148_MONOMER or MetaCyc_GJBH_170_MONOMER.
- H(+) + acetate + ATP ⇌ diphosphate(3-) + acetyl AMP in the intracellular. ATP:acetate adenylyltransferase (EC 6.2.1.1), encoded by aq_2103 or aq_2104.
- H(+) + AMP + acetyl-CoA(4-) ⇌ CoA + acetyl AMP in the intracellular. acetyl adenylate:CoA acetyltransferase (EC 6.2.1.1), encoded by aq_2103 or aq_2104.
- H2O + NADP(+) + acetaldehyde ⇌ 2 H(+) + acetate + NADPH in the intracellular. Acetaldehyde:NADP+ oxidoreductase (EC 1.2.1.3, 1.2.1.4, 1.2.1.5), encoded by aq_186.
- CoA + acetate + ATP ⇌ acetyl-CoA(4-) + ADP + phosphate in the intracellular. Acetate:CoA ligase (ADP-forming) (EC 6.2.1.13), encoded by aq_2103 or aq_2104.
- H2O + acetyl-CoA(4-) + 3-methyl-2-oxobutanoate ⇌ H(+) + CoA + (2S)-2-isopropylmalate(2-) in the intracellular. acetyl-CoA:3-methyl-2-oxobutanoate C-acetyltransferase (thioester-hydrolysing, carboxymethyl-forming) (EC 2.3.3.13, 4.1.3.12), encoded by aq_2090 or aq_356 or MetaCyc_GJBH_1494_MONOMER.
- CoA + pyruvate ⇌ acetyl-CoA(4-) + formate in the intracellular. Acetyl-CoA:formate C-acetyltransferase (EC 1.97.1.4, 2.3.1.54), encoded by aq_1167 or aq_1168 or aq_1169 or aq_1195 or aq_1196 or aq_1200 or aq_736.
- H(+) + NADH(2-) + acetyl-CoA(4-) ⇌ CoA + acetaldehyde + NAD(+) in the intracellular. acetaldehyde:NAD+ oxidoreductase (CoA-acetylating) (EC 1.2.1.10), encoded by MetaCyc_GJBH_148_MONOMER or MetaCyc_GJBH_170_MONOMER.
- H(+) + NADH(2-) + pyruvate ⇌ (R)-lactate + NAD(+) in the intracellular. (R)-Lactate:NAD+ oxidoreductase (EC 1.1.1.28), encoded by aq_1769 or aq_727 or MetaCyc_GJBH_523_MONOMER or MetaCyc_GJBH_1266_MONOMER.
- H2O + (S)-lactaldehyde + NAD(+) ⇌ 2 H(+) + NADH(2-) + (S)-lactate in the intracellular. (S)-lactaldehyde:NAD+ oxidoreductase (EC 1.2.1.-, 1.2.1.21, 1.2.1.22), no gene assigned.
- H(+) + NADH(2-) + pyruvate ⇌ (S)-lactate + NAD(+) in the intracellular. (S)-Lactate:NAD+ oxidoreductase (EC 1.1.1.27), encoded by MetaCyc_GJBH_1276_MONOMER.
- CoA + acetyl phosphate(2-) ⇌ acetyl-CoA(4-) + phosphate in the intracellular. acetyl-CoA:phosphate acetyltransferase (EC 2.3.1.8), no gene assigned.
- acetyl phosphate(2-) + ADP ⇌ acetate + ATP in the intracellular. ATP:acetate phosphotransferase (EC 2.7.2.1, 2.7.2.15), encoded by MetaCyc_GJBH_183_MONOMER.
- succinate(2-) + Ubiquinone ⇌ Ubiquinol + fumarate(2-) in the intracellular. Succinate:ubiquinone oxidoreductase (EC 1.3.5.1), encoded by aq_553 or aq_594 or aq_655.

Genes: aq_186, MetaCyc_GJBH_148_MONOMER, MetaCyc_GJBH_170_MONOMER, aq_736, aq_1167, aq_1168, aq_1169, aq_1195, aq_1196, aq_1200, aq_1679, aq_1780, MetaCyc_GJBH_1275_MONOMER, aq_1665, aq_1782, aq_1470, aq_1517, aq_1520, aq_1614, aq_2090, aq_356, MetaCyc_GJBH_1494_MONOMER, aq_2142, MetaCyc_GJBH_1531_MONOMER, aq_1769, aq_727, MetaCyc_GJBH_523_MONOMER, MetaCyc_GJBH_1266_MONOMER, aq_2103, aq_2104, aq_1206, aq_1363, aq_1664, aq_445, aq_1851, aq_451, aq_1590, MetaCyc_GJBH_1091_MONOMER, MetaCyc_GJBH_1151_MONOMER, aq_553, aq_594, aq_655, MetaCyc_GJBH_1191_MONOMER, MetaCyc_GJBH_1276_MONOMER, MetaCyc_GJBH_183_MONOMER